One subsystem of Path2Models BMID000000142284, a genome-scale metabolic model of Streptomyces cattleya (strain ATCC 35852 / DSM 46488 / JCM 4925 / NBRC 14057 / NRRL 8057): 42 reactions and 77 genes.
The model assigns no subsystems; reactions are grouped by the KEGG pathway of their KEGG reaction, so a group may be only a fragment of its pathway. Arrows are two-way because the pipeline did not curate directions.

1. UDP-glucose 4-epimerase, EC 5.1.3.2
   UDP-D-glucose(2-) <=> UDP-alpha-D-galactose  (intracellular)
   Genes: SCATT_21250 or SCATT_34030 or SCATT_42240 or MetaCyc_GJCM_2152_MONOMER or MetaCyc_GJCM_4272_MONOMER or MetaCyc_GJCM_5822_MONOMER
   KEGG R00291

2. UDP-glucose:alpha-D-galactose-1-phosphate uridylyltransferase, EC 2.7.7.12
   alpha-D-galactose 1-phosphate(2-) + UDP-D-glucose(2-) <=> alpha-D-glucose 1-phosphate(2-) + UDP-alpha-D-galactose  (intracellular)
   Genes: SCATT_21260 or MetaCyc_GJCM_2153_MONOMER
   KEGG R00955

3. UTP:alpha-D-glucose-1-phosphate uridylyltransferase, EC 2.7.7.9
   H(+) + diphosphate(3-) + UDP-D-glucose(2-) <=> H(+) + UTP (3-) + alpha-D-glucose 1-phosphate(2-)  (intracellular)
   Genes: SCATT_21770 or MetaCyc_GJCM_2206_MONOMER or MetaCyc_GJCM_5844_MONOMER
   KEGG R00289

4. alpha-D-Glucose 1-phosphate 1,6-phosphomutase, EC 5.4.2.10, 5.4.2.2, 5.4.2.5, 5.4.2.6, 5.4.2.8
   alpha-D-glucose 6-phosphate(2-) <=> alpha-D-glucose 1-phosphate(2-)  (intracellular)
   Genes: MetaCyc_GJCM_3841_MONOMER
   KEGG R00959

5. CTP:alpha-D-glucose-1-phosphate cytidylyltransferase, EC 2.7.7.33
   H(+) + diphosphate(3-) + CDP-D-glucose(2-) <=> H(+) + CTP(3-) + alpha-D-glucose 1-phosphate(2-)  (intracellular)
   KEGG R00956

6. CTP:N-acetylneuraminate cytidylyltransferase, EC 2.7.7.43
   H(+) + diphosphate(3-) + CMP-N-acetyl-beta-neuraminate <=> N-acetylneuraminate + CTP(3-)  (intracellular)
   Genes: SCATT_37610
   KEGG R01117

7. phosphoenolpyruvate:N-acetyl-D-mannosamine C-(1-carboxyvinyl)transferase (phosphate-hydrolysing, 2-carboxy-2-oxoethyl-forming), EC 2.5.1.56, 4.1.3.19
   H2O + N-acetyl-alpha-D-mannosamine + phosphoenolpyruvate <=> N-acetylneuraminate + phosphate  (intracellular)
   Genes: SCATT_37620
   KEGG R01804

8. CTP:N-glycoloylneuraminate cytidylyltransferase, EC 2.7.7.43
   H(+) + diphosphate(3-) + CMP-N-glycoloyl-beta-neuraminate(2-) <=> N-glycoloylneuraminate + CTP(3-)  (intracellular)
   Genes: SCATT_37610
   KEGG R04215

9. UTP:N-acetyl-alpha-D-glucosamine-1-phosphate uridylyltransferase, EC 2.7.7.23
   H(+) + diphosphate(3-) + UDP-N-acetyl-alpha-D-glucosamine(2-) <=> H(+) + UTP (3-) + N-acetyl-alpha-D-glucosamine 1-phosphate(2-)  (intracellular)
   Genes: SCATT_21170 or MetaCyc_GJCM_2143_MONOMER
   KEGG R00416

10. Acetyl-CoA:D-glucosamine-1-phosphate N-acetyltransferase, EC 2.3.1.157
   H(+) + CoA + N-acetyl-alpha-D-glucosamine 1-phosphate(2-) <=> acetyl-CoA(4-) + alpha-D-glucosamine 1-phosphate(1-)  (intracellular)
   Genes: SCATT_21170 or MetaCyc_GJCM_2143_MONOMER
   KEGG R05332

11. acetyl-CoA:D-glucosamine-6-phosphate N-acetyltransferase, EC 2.3.1.4
   H(+) + CoA + N-acetyl-D-glucosamine 6-phosphate <=> acetyl-CoA(4-) + 2-ammonio-2-deoxy-D-glucopyranose 6-phosphate(1-)  (intracellular)
   Genes: SCATT_24410
   KEGG R02058

12. L-glutamine:D-fructose-6-phosphate isomerase (deaminating), EC 2.6.1.16
   L-glutamine zwitterion + beta-D-fructofuranose 6-phosphate(2-) <=> 2-ammonio-2-deoxy-D-glucopyranose 6-phosphate(1-) + L-glutamate  (intracellular)
   Genes: SCATT_18540 or SCATT_36250 or SCATT_40860 or MetaCyc_GJCM_1867_MONOMER or MetaCyc_GJCM_3663_MONOMER or MetaCyc_GJCM_4130_MONOMER
   KEGG R00768

13. N-Acetyl-D-glucosamine-6-phosphate amidohydrolase, EC 3.5.1.25
   H2O + N-acetyl-D-glucosamine 6-phosphate <=> acetate + 2-ammonio-2-deoxy-D-glucopyranose 6-phosphate(1-)  (intracellular)
   Genes: SCATT_24410 or MetaCyc_GJCM_2470_MONOMER
   KEGG R02059

14. Chitin amidohydrolase, EC 3.5.1.41
   H2O + chitin <=> acetate + chitosan  (intracellular)
   Genes: MetaCyc_GJCM_252_MONOMER or MetaCyc_GJCM_5008_MONOMER
   KEGG R02333

15. Chitosan N-acetylglucosaminohydrolase, EC 3.2.1.132
   H2O + chitosan <=> D-glucosaminide + chitosan  (intracellular)
   Genes: SCATT_54280
   KEGG R02833

16. D-Glucosamine 1-phosphate 1,6-phosphomutase, EC 5.4.2.10, 5.4.2.2
   alpha-D-glucosamine 1-phosphate(1-) <=> 2-ammonio-2-deoxy-D-glucopyranose 6-phosphate(1-)  (intracellular)
   Genes: SCATT_36210 or MetaCyc_GJCM_3659_MONOMER
   KEGG R02060

17. D-glucosamine-6-phosphate aminohydrolase (ketol isomerizing), EC 3.5.99.6
   H2O + 2-ammonio-2-deoxy-D-glucopyranose 6-phosphate(1-) <=> NH4(+) + beta-D-fructofuranose 6-phosphate(2-)  (intracellular)
   Genes: SCATT_18540 or SCATT_36250 or SCATT_40860
   KEGG R00765

18. alpha-D-Glucose 6-phosphate ketol-isomerase, EC 5.3.1.9
   beta-D-fructofuranose 6-phosphate(2-) <=> alpha-D-glucose 6-phosphate(2-)  (intracellular)
   Genes: SCATT_23160 or MetaCyc_GJCM_2343_MONOMER
   KEGG R02740

19. Protein-N(pai)-phosphohistidine:sugar N(pai)-phosphotransferase, EC 2.7.1.69
   2 H(+) + alpha-D-glucose 6-phosphate(2-) + Protein histidine <=> D-glucopyranose + Protein N(pi)-phospho-L-histidine  (intracellular)
   Genes: SCATT_07260
   KEGG R02738

20. Protein-N(pai)-phosphohistidine:sugar N(pai)-phosphotransferase, EC 2.7.1.69
   2 H(+) + N-acetyl-beta-muramate 6-phosphate + Protein histidine <=> N-acetylmuramate + Protein N(pi)-phospho-L-histidine  (intracellular)
   Genes: SCATT_07260
   KEGG R08559

21. Protein-N(pai)-phosphohistidine:sugar N(pai)-phosphotransferase, EC 2.7.1.69
   2 H(+) + N-acetyl-D-glucosamine 6-phosphate + Protein histidine <=> N-acetyl-D-glucosamine + Protein N(pi)-phospho-L-histidine  (intracellular)
   Genes: SCATT_19290
   KEGG R05199

22. chitobiose N-acetylglucosaminohydrolase, EC 3.2.1.52
   N,N'-diacetylchitobiose + H2O <=> 2 N-acetyl-D-glucosamine  (intracellular)
   Genes: SCATT_19580 or SCATT_40850 or SCATT_44950 or SCATT_50370 or SCATT_p09420 or SCATT_p11520 or MetaCyc_GJCM_4540_MONOMER or MetaCyc_GJCM_5084_MONOMER
   KEGG R00022, R06141

23. D-Mannitol:NAD+ 2-oxidoreductase, EC 3.2.1.14
   H2O + chitin <=> N-acetyl-D-glucosamine + chitin  (intracellular)
   Genes: SCATT_18780 or SCATT_18820 or SCATT_56370
   KEGG R01206, R06081

24. [1,4-(N-Acetyl-beta-D-glucosaminyl)]n glycanohydrolase, EC 3.2.1.14
   H2O + chitin <=> N-acetyl-D-glucosaminide + chitin  (intracellular)
   Genes: SCATT_18780 or SCATT_18820 or SCATT_56370
   KEGG R02334, R06082

25. ATP:alpha-D-glucose 6-phosphotransferase, EC 2.7.1.1, 2.7.1.2
   H(+) + alpha-D-glucose 6-phosphate(2-) + ADP <=> ATP + alpha-D-glucose  (intracellular)
   Genes: SCATT_08100 or SCATT_12540 or SCATT_24400 or SCATT_47990 or SCATT_p03160 or SCATT_39070
   KEGG R01786

26. Polyphosphate:D-glucose 6-phosphotransferase, EC 2.7.1.63
   an oligophosphate + alpha-D-glucose <=> an oligophosphate + alpha-D-glucose 6-phosphate(2-)  (intracellular)
   Genes: SCATT_39070 or SCATT_08100 or SCATT_12540 or SCATT_24400 or SCATT_47990 or SCATT_p03160
   KEGG R02189

27. ATP:D-fructose 6-phosphotransferase, EC 2.7.1.1, 2.7.1.4
   H(+) + ADP + beta-D-fructofuranose 6-phosphate(2-) <=> beta-D-fructofuranose + ATP  (intracellular)
   Genes: SCATT_25720 or SCATT_p05400 or MetaCyc_GJCM_2596_MONOMER
   KEGG R00760, R00867

28. D-mannose-6-phosphate aldose-ketose-isomerase, EC 5.3.1.8
   beta-D-fructofuranose 6-phosphate(2-) <=> D-mannopyranose 6-phosphate(2-)  (intracellular)
   Genes: SCATT_20150 or MetaCyc_GJCM_2041_MONOMER or MetaCyc_GJCM_5522_MONOMER
   KEGG R00772, R01819

29. D-mannose 6-phosphate 1,6-phosphomutase, EC 5.4.2.8
   alpha-D-mannose 1-phosphate(2-) <=> D-mannopyranose 6-phosphate(2-)  (intracellular)
   Genes: SCATT_07240 or SCATT_20170 or SCATT_37970 or MetaCyc_GJCM_2044_MONOMER or MetaCyc_GJCM_3841_MONOMER
   KEGG R01818

30. UTP:alpha-D-galactose-1-phosphate uridylyltransferase, EC 2.7.7.10
   H(+) + diphosphate(3-) + UDP-alpha-D-galactose <=> H(+) + UTP (3-) + alpha-D-galactose 1-phosphate(2-)  (intracellular)
   Genes: SCATT_21260 or MetaCyc_GJCM_2153_MONOMER
   KEGG R00502

31. ATP:D-galactose 1-phosphotransferase, EC 2.7.1.6
   H(+) + alpha-D-galactose 1-phosphate(2-) + ADP <=> ATP + D-galactopyranose  (intracellular)
   Genes: SCATT_21240
   KEGG R01092

32. UDP-N-acetyl-D-glucosamine 2-epimerase, EC 3.2.1.-, 3.2.1.183, 5.1.3.14
   H2O + UDP-N-acetyl-alpha-D-glucosamine(2-) <=> H(+) + UDP + N-acetyl-alpha-D-mannosamine  (intracellular)
   Genes: SCATT_58040 or MetaCyc_GJCM_5851_MONOMER
   KEGG R00414

33. UDP-N-acetyl-D-glucosamine 2-epimerase, EC 5.1.3.14
   UDP-N-acetyl-alpha-D-glucosamine(2-) <=> UDP-N-acetyl-alpha-D-mannosamine  (intracellular)
   Genes: SCATT_58040 or MetaCyc_GJCM_5851_MONOMER
   KEGG R00420

34. Phosphoenolpyruvate:UDP-N-acetyl-D-glucosamine 1-carboxyvinyl-transferase, EC 2.5.1.7
   UDP-N-acetyl-alpha-D-glucosamine(2-) + phosphoenolpyruvate <=> UDP-N-acetyl-3-O-(1-carboxylatovinyl)-alpha-D-glucosamine + phosphate  (intracellular)
   Genes: SCATT_19640 or SCATT_46590 or MetaCyc_GJCM_1985_MONOMER or MetaCyc_GJCM_4706_MONOMER
   KEGG R00660

35. UDP-N-acetylmuramate:NADP+ oxidoreductase, EC 1.1.1.158
   H(+) + NADH(2-) + UDP-N-acetyl-3-O-(1-carboxylatovinyl)-alpha-D-glucosamine <=> UDP-N-acetyl-alpha-D-muramate + NAD(+)  (intracellular)
   Genes: SCATT_35440
   KEGG R03191

36. UDP-glucose:NAD+ 6-oxidoreductase, EC 1.1.1.22
   H2O + UDP-D-glucose(2-) + 2 NAD(+) <=> 3 H(+) + 2 NADH(2-) + UDP-alpha-D-glucuronate(3-)  (intracellular)
   Genes: SCATT_20490 or MetaCyc_GJCM_7338_MONOMER or MetaCyc_GJCM_2075_MONOMER or MetaCyc_GJCM_3698_MONOMER
   KEGG R00286

37. GDP-D-mannose:NAD+ 6-oxidoreductase, EC 1.1.1.132
   H2O + 2 NAD(+) + GDP-alpha-D-mannose <=> 3 H(+) + 2 NADH(2-) + GDP-D-mannuronate  (intracellular)
   Genes: MetaCyc_GJCM_7338_MONOMER or MetaCyc_GJCM_3698_MONOMER
   KEGG R00880

38. UDP-N-acetylmuramate:NADP+ oxidoreductase, EC 1.1.1.158
   H(+) + UDP-N-acetyl-3-O-(1-carboxylatovinyl)-alpha-D-glucosamine + NADPH <=> NADP(+) + UDP-N-acetyl-alpha-D-muramate  (intracellular)
   Genes: SCATT_35440 or MetaCyc_GJCM_3586_MONOMER
   KEGG R03192

39. N-acetylmuramate 6-phosphate hydro-lyase (N-acetyl-D-glucosamine 6-phosphate forming), EC 4.2.1.126
   (R)-lactate + N-acetyl-D-glucosamine 6-phosphate <=> N-acetyl-beta-muramate 6-phosphate + H2O  (intracellular)
   Genes: SCATT_24280
   KEGG R08555

40. phosphoenolpyruvate:N-acetyl-D-mannosamine-6-phosphate C-(1-carboxyvinyl)transferase (phosphate-hydrolysing, 2-carboxy-2-oxoethyl-forming), EC 2.5.1.56, 2.5.1.57
   N-acetyl-D-mannosamine-6-phosphate + H2O + phosphoenolpyruvate <=> N-acetylneuraminate-9-phosphate + phosphate  (intracellular)
   Genes: SCATT_37620
   KEGG R04435

41. GTP:alpha-D-mannose-1-phosphate guanylyltransferase, EC 2.7.7.13
   H(+) + GTP + alpha-D-mannose 1-phosphate(2-) <=> diphosphate(3-) + GDP-alpha-D-mannose  (intracellular)
   Genes: SCATT_07240 or SCATT_42290 or MetaCyc_GJCM_719_MONOMER or MetaCyc_GJCM_5821_MONOMER
   KEGG R00885

42. GDP:D-mannose-1-phosphate guanylyltransferase, EC 2.7.7.22
   H(+) + GDP-alpha-D-mannose + phosphate <=> H(+) + GDP(2-) + alpha-D-mannose 1-phosphate(2-)  (intracellular)
   Genes: SCATT_07240 or SCATT_42290 or MetaCyc_GJCM_719_MONOMER or MetaCyc_GJCM_5821_MONOMER
   KEGG R00883

Subsystem: Amino sugar and nucleotide sugar metabolism